One subsystem of model_lp12 (SystemsBioinformatics/pub-data), a genome-scale metabolic model of Lactiplantibacillus plantarum WCFS1: 11 reactions and 16 genes.

reaction | equation | compartment | EC | gene rule | PMID
R00199 (ATP+Pyruvate+H2O<=>AMP+Phosphoenolpyruvate+Orthophosphate) | Pyruvate + H2O + ATP ⇌ Phosphoenolpyruvate + AMP + Orthophosphate | C 00001 | - | lp_1912 | -
R01220 (5,10-Methylenetetrahydrofolate+NADP+<=>5,10-Methenyltetrahydrofolate+NADPH) | 5,10-Methylenetetrahydrofolate + NADP+ ⇌ 5,10-Methenyltetrahydrofolate + NADPH | C 00001 | - | lp_1599 | -
R01655 (5,10-Methenyltetrahydrofolate+H2O<=>10-Formyltetrahydrofolate+H+) | 5,10-Methenyltetrahydrofolate + H2O ⇌ 10-Formyltetrahydrofolate + H+ | C 00001 | - | lp_1599 | -
R00943 (Tetrahydrofolate+Formate+ATP<=>ADP+Orthophosphate+10-Formyltetrahydrofolate) | Formate + Tetrahydrofolate + ATP ⇌ ADP + 10-Formyltetrahydrofolate + Orthophosphate | C 00001 | - | lp_1779 | -
R01082 ((S)-Malate<=>Fumarate+H2O) | (S)-Malate ⇌ Fumarate + H2O | C 00001 | - | lp_1112 | -
R02164 (Quinone+Succinate<=>Hydroquinone+Fumarate) | Succinate + Quinone ⇌ Hydroquinone + Fumarate | C 00001 | - | lp_1425 or lp_0055 | -
R00742 (ATP+Acetyl-CoA+HCO3-<=>ADP+Orthophosphate+Malonyl-CoA) | HCO3- + Acetyl-CoA + ATP ⇌ ADP + Malonyl-CoA + Orthophosphate | C 00001 | - | lp_1678 or lp_0592 or lp_0589 or lp_1680 or lp_0590 | -
R00315 (ATP+Acetate<=>ADP+Acetylphosphate) | Acetate + ATP ⇌ Acetyl phosphate + ADP | C 00001 | - | lp_0210 or lp_0310 | -
R00230 (Acetyl-CoA+Orthophosphate<=>CoA+Acetylphosphate) | Acetyl-CoA + Orthophosphate ⇌ Acetyl phosphate + CoA | C 00001 | - | lp_0807 | -
R00344 (ATP+Pyruvate+HCO3-<=>ADP+Orthophosphate+Oxaloacetate) | HCO3- + Pyruvate + ATP ⇌ Oxaloacetate + ADP + Orthophosphate | C 00001 | - | lp_2136 | -
R00342 ((S)-Malate+NAD+<=>Oxaloacetate+NADH+H+) | (S)-Malate + NAD+ ⇌ Oxaloacetate + H+ + NADH | C 00001 | - | lp_3150 | -

Genes: lp_1912, lp_1599, lp_1112, lp_1678, lp_0592, lp_0589, lp_1680, lp_0590, lp_0210, lp_0310, lp_2136, lp_3150, lp_0807, lp_1425, lp_0055, lp_1779

Subsystem: Carbon fixation pathways in prokaryotes